Pathway: Starch and sucrose metabolism - Chlamydia trachomatis G/11074
KEGG pathway ctn00500
Organism: Chlamydia trachomatis G/11074 (Prokaryotes > Bacteria > Chlamydiota > Chlamydia)
The steps and any description are KEGG's general ones. This genome's genes are matched to them by orthology.
Class: Metabolism > Carbohydrate metabolism

Glycogen biosynthesis, glucose-1P => glycogen/starch (module M00854, complete in this genome)
(1) D-Glucose 1-phosphate => UDP-glucose. Reaction R00289. No gene is listed for this step.
(2) UDP-glucose => Amylose. Reaction R00292. No gene is listed for this step.
(3) From the substrate of step 1: D-Glucose 1-phosphate => ADP-glucose. ATP + D-Glucose 1-phosphate <=> Diphosphate + ADP-glucose (R00948, EC 2.7.7.27). Catalysed by glucose-1-phosphate adenylyltransferase: G11074_02570.
(4) ADP-glucose => Amylose. ADP-glucose + Amylose <=> ADP + Amylose (R02421, EC 2.4.1.21). Catalysed by starch synthase: glgA (G11074_04225).
(5) Amylose <=> Starch (R02110, EC 2.4.1.18). Catalysed by 1,4-alpha-glucan branching enzyme: G11074_04610.

Further reactions
- Starch => Maltodextrin. Starch + n H2O <=> (n+1) Maltodextrin (R11261, EC 3.2.1.68). Catalysed by isoamylase: G11074_00225.
- Starch => D-Glucose 1-phosphate. Starch + Orthophosphate <=> Amylose + D-Glucose 1-phosphate (R02111, EC 2.4.1.1). Catalysed by glycogen phosphorylase: G11074_01275; 4-alpha-glucanotransferase: G11074_00450.
- D-Glucose 6-phosphate <=> D-Fructose 6-phosphate (R00771, EC 5.3.1.9). Catalysed by glucose-6-phosphate isomerase: pgi (G11074_01950).
- Maltose => D-Glucose + Amylose. Amylose + n D-Glucose <=> n Maltose (R05196, EC 2.4.1.25). Catalysed by 4-alpha-glucanotransferase: G11074_00450.

Modules complete in this genome
- Glycogen biosynthesis, glucose-1P => glycogen/starch (M00854)
